AGORA2 Escherichia coli 180200: Galactose metabolism
Organism: Escherichia coli 180200
15 reactions and 20 genes.

- 6-Phospho-D-galactose <=> D-Tagatose 6-phosphate in the cytosol. galactose-6-phosphate isomerase (EC 5.3.1.26), encoded by EC180200_RS02205 or WP_000151734.1. MetaNetX MNXR55526.
- Galactitol 1-phosphate + Nicotinamide adenine dinucleotide <=> proton + Nicotinamide adenine dinucleotide - reduced + D-Tagatose 6-phosphate in the cytosol. Galactitol-1-phosphate dehydrogenase (EC 1.1.1.251), encoded by (EC180200_RS13015 or WP_000844200.1) or (EC180200_RS13015 or WP_000844200.1). MetaNetX MNXR2713.
- D-Galactonate => 2-Dehydro-3-deoxy-D-galactonate + Water in the cytosol. galactonate dehydratase (EC 4.2.1.6), encoded by EC180200_RS21840 or EC180200_RS21840. MetaNetX MNXR2500.
- 2-Dehydro-3-deoxy-D-galactonate + ATP => 2-Dehydro-3-deoxy-D-galactonate 6-phosphate + ADP + proton in the cytosol. 2-dehydro-3-deoxygalactonokinase (EC 2.7.1.58), encoded by EC180200_RS21850. MetaNetX MNXR33792.
- 2-Dehydro-3-deoxy-D-galactonate 6-phosphate <=> Glyceraldehyde 3-phosphate + Pyruvate in the cytosol. 2-dehydro-3-deoxy-6-phosphogalactonate aldolase (EC 4.1.2.21), encoded by EC180200_RS21845 or EC180200_RS18525. MetaNetX MNXR55208.
- D-Tagatose 1,6-biphosphate <=> Dihydroxyacetone phosphate + Glyceraldehyde 3-phosphate in the cytosol. Tagatose-bisphosphate aldolase (EC 4.1.2.40), encoded by EC180200_RS18960. MetaNetX MNXR51075.
- Galactitol 1-phosphate + Nicotinamide adenine dinucleotide <=> L-Tagatose 6-phosphate + Nicotinamide adenine dinucleotide - reduced in the cytosol. galactitol-1-phosphate:NAD+ oxidoreductase, encoded by EC180200_RS13015 or WP_000844200.1.
- 3-Ketolactose + Water <=> 3-Keto-beta-D-galactose + beta D-glucose in the cytosol. 3-Ketolactose galactohydrolase, encoded by EC180200_RS03605.
- Water + Lactose => D-Galactose + D-glucose in the cytosol. b-galactosidase (EC 3.2.1.23), encoded by EC180200_RS03605 or EC180200_RS03605. MetaNetX MNXR93705.
- ATP + D-Galactose => ADP + D-galactopyranose 1-phosphate + proton in the cytosol. Galactokinase (EC 2.7.1.6), encoded by WP_000053418.1 or EC180200_RS05640. MetaNetX MNXR32659.
- D-galactopyranose 1-phosphate + proton + UTP <=> Diphosphate + UDP-D-galactose(2-) in the cytosol. Galactose-1-Phosphate Uridylyltransferase (EC 2.7.7.10, 2.7.7.64), encoded by WP_000191508.1 or EC180200_RS05645. Rhea 14212; KEGG R00502; MetaNetX MNXR100014.
- UDPglucose <=> UDP-D-galactose(2-) in the cytosol. UDPglucose 4-Epimerase (EC 5.1.3.2), encoded by EC180200_RS05650 or WP_001265443.1. KEGG R00291; MetaNetX MNXR105057.
- D-galactopyranose 1-phosphate + UDPglucose <=> D-Glucose 1-phosphate + UDP-D-galactose(2-) in the cytosol. UDPglucose-Hexose-1-Phosphate Uridylyltransferase (EC 2.7.7.12), no gene assigned. KEGG R00955; MetaNetX MNXR105090.
- D-Glucose 1-phosphate + proton + UTP <=> Diphosphate + UDPglucose in the cytosol. UTP-Glucose-1-Phosphate Uridylyltransferase (EC 2.7.7.9), encoded by WP_001387793.1 or EC180200_RS12785 or EC180200_RS08700. MetaNetX MNXR69105.
- 1,4-Lactone + Water <=> 4-Hydroxyacid + proton in the cytosol. 1,4-Lactone hydroxyacylhydrolase, encoded by WP_000635545.1.